# Metabolic pathways - Paraburkholderia bonniea (part 5 of 7)
KEGG pathway pbon01100
Organism: Paraburkholderia bonniea (Prokaryotes > Bacteria > Betaproteobacteria > Paraburkholderia)
Projected from a reference pathway through KEGG orthologs, so not all of it need apply to this organism.

GDP-DDmanHep biosynthesis, sedoheptulose-7P => GDP-DDmanHep (module M01028, partly present):
Step 2: D-glycero-alpha-D-manno-Heptose 7-phosphate <=> D-glycero-alpha-D-manno-Heptose 1,7-bisphosphate. D-glycero-alpha-D-manno-Heptose 7-phosphate + ATP <=> D-glycero-alpha-D-manno-Heptose 1,7-bisphosphate + ADP (R09770, EC 2.7.1.168). Catalysed by D-glycero-alpha-D-manno-heptose-7-phosphate kinase: QS306_10760.
Step 3: D-glycero-alpha-D-manno-Heptose 1,7-bisphosphate <=> D-glycero-alpha-D-manno-Heptose 1-phosphate. D-glycero-alpha-D-manno-Heptose 1,7-bisphosphate + H2O <=> D-glycero-alpha-D-manno-Heptose 1-phosphate + Orthophosphate (R09771, EC 3.1.3.83). Catalysed by D-glycero-D-manno-heptose 1,7-bisphosphate phosphatase: gmhB.
Step 4: D-glycero-alpha-D-manno-Heptose 1-phosphate <=> GDP-D-glycero-alpha-D-manno-heptose. Reaction R09772. No gene is listed for this step.

C10-C20 isoprenoid biosynthesis, bacteria (module M00364, partly present):
Step 1: Dimethylallyl diphosphate + Isopentenyl diphosphate <=> Geranyl diphosphate. Dimethylallyl diphosphate + Isopentenyl diphosphate <=> Diphosphate + Geranyl diphosphate (R01658, EC 2.5.1.1). Catalysed by farnesyl diphosphate synthase: QS306_09565.
Step 2: Geranyl diphosphate + Isopentenyl diphosphate <=> trans,trans-Farnesyl diphosphate. Geranyl diphosphate + Isopentenyl diphosphate <=> Diphosphate + trans,trans-Farnesyl diphosphate (R02003, EC 2.5.1.10). Catalysed by farnesyl diphosphate synthase: QS306_09565.
Step 3: trans,trans-Farnesyl diphosphate + Isopentenyl diphosphate <=> Geranylgeranyl diphosphate. Reaction R02061. No gene is listed for this step.

Dissimilatory nitrate reduction, nitrate => ammonia (module M00530, partly present):
Step 1: Nitrate <=> Nitrite. Nitrite + Acceptor + H2O <=> Nitrate + Reduced acceptor (R00798, EC 1.7.99.-). Catalysed by nitrate reductase (cytochrome): napA (QS306_14340); nitrate reductase (cytochrome), electron transfer subunit: QS306_14345. Alternatively: 2 Ferrocytochrome + Nitrate <=> 2 Ferricytochrome + Nitrite + H2O (R03071, EC 1.9.6.1). Catalysed by nitrate reductase (cytochrome): napA.
Step 2: Nitrite <=> Ammonia. Reaction R00787 or R05712. No gene is listed for this step.

Further reactions:
3-Oxopropanoate <=> 3-Hydroxypropanoate. 3-Hydroxypropanoate + NADP+ <=> 3-Oxopropanoate + NADPH + H+ (R09289, EC 1.1.1.-). Catalysed by 3-hydroxy acid dehydrogenase / malonic semialdehyde reductase: ydfG (QS306_04030).
3-Hydroxypropionyl-CoA <=> Propenoyl-CoA. 3-Hydroxypropionyl-CoA <=> Propenoyl-CoA + H2O (R03045, EC 4.2.1.17). Catalysed by enoyl-CoA hydratase: QS306_02940.
2-Hydroxymuconate <=> gamma-Oxalocrotonate (R03966, EC 5.3.2.6). Catalysed by 4-oxalocrotonate tautomerase: QS306_04155, QS306_15835.
2-Hydroxy-5-methyl-cis,cis-muconate <=> 2-Oxo-5-methyl-cis-muconate (R05389, EC 5.3.2.6). Catalysed by 4-oxalocrotonate tautomerase: QS306_04155, QS306_15835.
3-Oxo-OPC8-CoA <=> OPC6-CoA. OPC6-CoA + Acetyl-CoA <=> CoA + 3-Oxo-OPC8-CoA (R07891, EC 2.3.1.16). Catalysed by acetyl-CoA acyltransferase: QS306_03300.
3-Oxo-OPC6-CoA <=> OPC4-CoA. OPC4-CoA + Acetyl-CoA <=> CoA + 3-Oxo-OPC6-CoA (R07895, EC 2.3.1.16). Catalysed by acetyl-CoA acyltransferase: QS306_03300.
3-Oxo-OPC4-CoA <=> (+)-7-Isojasmonic acid CoA. (+)-7-Isojasmonic acid CoA + Acetyl-CoA <=> CoA + 3-Oxo-OPC4-CoA (R07899, EC 2.3.1.16). Catalysed by acetyl-CoA acyltransferase: QS306_03300.
Acetoacetyl-CoA <=> (R)-3-Hydroxybutanoyl-CoA. (R)-3-Hydroxybutanoyl-CoA + NADP+ <=> Acetoacetyl-CoA + NADPH + H+ (R01977, EC 1.1.1.36). Catalysed by acetoacetyl-CoA reductase: QS306_07535.
2-Oxoglutarate <=> L-Glutamate. L-Glutamate + NADP+ + H2O <=> 2-Oxoglutarate + Ammonia + NADPH + H+ (R00248, EC 1.4.1.13, 1.4.1.3). Catalysed by glutamate dehydrogenase (NAD(P)+): QS306_12190; glutamate synthase (NADPH) large chain: QS306_02650; glutamate synthase (NADPH) small chain: QS306_02655.
D-Erythrose 4-phosphate + Glycerone phosphate <=> Sedoheptulose 1,7-bisphosphate. Sedoheptulose 1,7-bisphosphate <=> Glycerone phosphate + D-Erythrose 4-phosphate (R01829, EC 4.1.2.13). Catalysed by fructose-bisphosphate aldolase, class II: fba.
5'-Methylthioadenosine <=> 5-Methylthio-D-ribose. 5'-Methylthioadenosine + H2O <=> Adenine + 5-Methylthio-D-ribose (R01401, EC 3.2.2.9). Catalysed by adenosylhomocysteine nucleosidase: QS306_06895.
5'-Methylthioadenosine <=> S-Methyl-5-thio-D-ribose 1-phosphate. 5'-Methylthioadenosine + Orthophosphate <=> Adenine + S-Methyl-5-thio-D-ribose 1-phosphate (R01402, EC 2.4.2.28). Catalysed by purine-nucleoside/S-methyl-5'-thioadenosine phosphorylase / adenosine deaminase: pgeF.
4-Methylthio-2-oxobutanoic acid <=> L-Methionine. 4-Methylthio-2-oxobutanoic acid + L-Glutamate <=> L-Methionine + 2-Oxoglutarate (R07396, EC 2.6.1.57). Catalysed by aromatic-amino-acid transaminase: QS306_05505.
Uroporphyrinogen III <=> Precorrin 2. 2 S-Adenosyl-L-methionine + Uroporphyrinogen III <=> 2 S-Adenosyl-L-homocysteine + Precorrin 2 (R03194, EC 2.1.1.107). Catalysed by uroporphyrin-III C-methyltransferase: cobA (QS306_10625); uroporphyrinogen III methyltransferase / synthase: hemDX.
Sirohydrochlorin <=> Cobalt-sirohydrochlorin. Sirohydrochlorin + Cobalt ion <=> Cobalt-sirohydrochlorin + 2 H+ (R05807, EC 4.99.1.3). Catalysed by sirohydrochlorin cobaltochelatase: QS306_10610.
Geranylgeranyl diphosphate <=> Prephytoene diphosphate. 2 Geranylgeranyl diphosphate <=> Diphosphate + Prephytoene diphosphate (R02065, EC 2.5.1.32). Catalysed by 15-cis-phytoene synthase: QS306_07660.
Prephytoene diphosphate <=> 15-cis-Phytoene. Prephytoene diphosphate <=> Diphosphate + 15-cis-Phytoene (R04218, EC 2.5.1.32). Catalysed by 15-cis-phytoene synthase: QS306_07660.
trans-Anhydromevalonate 5-phosphate <=> Isopentenyl phosphate. trans-Anhydromevalonate 5-phosphate <=> Isopentenyl phosphate + CO2 (R12895, EC 4.1.1.126). Catalysed by flavin prenyltransferase: QS306_00730.
Phosphoenolpyruvate <=> Pyruvate. ATP + Pyruvate <=> ADP + Phosphoenolpyruvate (R00200, EC 2.7.1.40). Catalysed by pyruvate kinase: pyk (QS306_11500).
5-Methylphenazine-1-carboxylate <=> Pyocyanine. 5-Methylphenazine-1-carboxylate + NADH + Oxygen <=> Pyocyanine + NAD+ + CO2 + H2O (R11346, EC 1.14.13.218). Catalysed by 5-methylphenazine-1-carboxylate 1-monooxygenase: QS306_14280.
5-Oxopentanoate <=> Glutarate. 5-Oxopentanoate + NAD+ + H2O <=> Glutarate + NADH + H+ (R02401, EC 1.2.1.20). Catalysed by succinate-semialdehyde dehydrogenase / glutarate-semialdehyde dehydrogenase: QS306_04170, QS306_14180, QS306_14805.
Glutarate <=> Glutaryl-CoA. Glutarate + Succinyl-CoA <=> Glutaryl-CoA + Succinate (R13035, EC 2.8.3.-). Catalysed by glutaryl-CoA transferase: QS306_05280.
Glutaryl-CoA <=> Crotonoyl-CoA. Glutaryl-CoA + Electron-transferring flavoprotein <=> Crotonoyl-CoA + Reduced electron-transferring flavoprotein + CO2 (R02488, EC 1.3.8.6). Catalysed by glutaryl-CoA dehydrogenase: QS306_04095.
L-2-Aminoadipate 6-semialdehyde <=> L-2-Aminoadipate (R13037). Catalysed by L-aminoadipate-semialdehyde dehydrogenase: QS306_08980.
L-2-Aminoadipate <=> 2-Oxoadipate. L-2-Aminoadipate + 2-Oxoglutarate <=> 2-Oxoadipate + L-Glutamate (R01939, EC 2.6.1.39). Catalysed by 2-aminoadipate transaminase: QS306_16545.
Hydrogenobyrinate a,c diamide <=> Cob(II)yrinate a,c diamide. Hydrogenobyrinate a,c diamide + Cobalt ion + ATP + H2O <=> Cob(II)yrinate a,c diamide + Orthophosphate + ADP + H+ (R05227, EC 6.6.1.2). Catalysed by cobaltochelatase CobS: QS306_01840; cobaltochelatase CobT: QS306_01835.
Hydroxypyruvate <=> D-Glycerate. D-Glycerate + NAD+ <=> Hydroxypyruvate + NADH + H+ (R01388, EC 1.1.1.81). Catalysed by glyoxylate/hydroxypyruvate/2-ketogluconate reductase: QS306_10335; glyoxylate/hydroxypyruvate reductase: QS306_00905.
D-Glycerate <=> 2-Phospho-D-glycerate. D-Glycerate + ATP <=> 2-Phospho-D-glycerate + ADP (R08572, EC 2.7.1.165). Catalysed by glycerate 2-kinase: QS306_07665.
2-Phosphoglycolate <=> Glycolate. 2-Phosphoglycolate + H2O <=> Glycolate + Orthophosphate (R01334, EC 3.1.3.18). Catalysed by phosphoglycolate phosphatase: QS306_02920, QS306_10290.
Glycolate + Oxygen <=> Glyoxylate + Hydrogen peroxide (R00475, EC 1.1.3.15). Catalysed by glycolate dehydrogenase FAD-linked subunit: QS306_11850; glycolate dehydrogenase FAD-binding subunit: glcE (QS306_11855); glycolate dehydrogenase iron-sulfur subunit: glcF (QS306_11860).
Glyoxylate + L-Glutamate <=> 2-Oxoglutarate + Glycine. Glycine + 2-Oxoglutarate <=> Glyoxylate + L-Glutamate (R00372, EC 2.6.1.-). Catalysed by 2-aminoadipate transaminase: QS306_16545.
Glyoxylate <=> Glycine. L-Alanine + Glyoxylate <=> Pyruvate + Glycine (R00369, EC 2.6.1.-). Catalysed by 2-aminoadipate transaminase: QS306_16545.
Hydroxypyruvate <=> D-Glycerate. D-Glycerate + NADP+ <=> Hydroxypyruvate + NADPH + H+ (R01392, EC 1.1.1.79, 1.1.1.81). Catalysed by glyoxylate/hydroxypyruvate/2-ketogluconate reductase: QS306_10335; glyoxylate/hydroxypyruvate reductase: QS306_00905.
Demethylmenaquinol <=> Menaquinol. Demethylmenaquinol + S-Adenosyl-L-methionine <=> Menaquinol + S-Adenosyl-L-homocysteine (R09736, EC 2.1.1.163). Catalysed by demethylmenaquinone methyltransferase / 2-methoxy-6-polyprenyl-1,4-benzoquinol methylase: ubiE.
trans-3-Hydroxycinnamate <=> trans-2,3-Dihydroxycinnamate. trans-3-Hydroxycinnamate + Oxygen + NADH + H+ <=> trans-2,3-Dihydroxycinnamate + H2O + NAD+ (R06787, EC 1.14.13.127). Catalysed by 3-(3-hydroxy-phenyl)propionate hydroxylase: QS306_15205.
5-Carboxy-2-pentenoyl-CoA <=> (3S)-3-Hydroxyadipyl-CoA. 5-Carboxy-2-pentenoyl-CoA + H2O <=> (3S)-3-Hydroxyadipyl-CoA (R06942, EC 4.2.1.17). Catalysed by enoyl-CoA hydratase: QS306_02940.
(3S)-3-Hydroxyadipyl-CoA <=> 3-Oxoadipyl-CoA. (3S)-3-Hydroxyadipyl-CoA + NAD+ <=> 3-Oxoadipyl-CoA + NADH + H+ (R06941, EC 1.1.1.157). Catalysed by 3-hydroxybutyryl-CoA dehydrogenase: QS306_15930.
3-Oxoadipyl-CoA <=> Succinyl-CoA. Succinyl-CoA + Acetyl-CoA <=> CoA + 3-Oxoadipyl-CoA (R00829, EC 2.3.1.16). Catalysed by acetyl-CoA acyltransferase: QS306_03300.
Coproporphyrin III <=> Fe-coproporphyrin III. Fe-coproporphyrin III + 2 H+ <=> Coproporphyrin III + Fe2+ (R11329, EC 4.99.1.9). Catalysed by protoporphyrin/coproporphyrin ferrochelatase: hemH.
L-Galactose <=> L-Galactono-1,4-lactone. L-Galactose + NAD+ <=> L-Galactono-1,4-lactone + NADH + H+ (R07675, EC 1.1.1.122). Catalysed by D-threo-aldose 1-dehydrogenase: QS306_17175.
Pyruvate <=> L-Alanine. L-Alanine + 2-Oxoglutarate <=> Pyruvate + L-Glutamate (R00258, EC 2.6.1.2). Catalysed by alanine-synthesizing transaminase: QS306_07325.
N-Acetyl-L-citrulline <=> L-Citrulline. N-Acetyl-L-citrulline + H2O <=> Acetate + L-Citrulline (R09107, EC 3.5.1.16). Catalysed by acetylornithine deacetylase: argE.
Anthraniloyl-CoA <=> 2-Methylquinolin-4-ol. Anthraniloyl-CoA + 2 Malonyl-CoA <=> 2-Methylquinolin-4-ol + 3 CO2 + 3 CoA (R12049, EC 2.3.1.-). Catalysed by acyl carrier protein: QS306_06795, QS306_06800, acpP (QS306_10235).
Indoleglycerol phosphate <=> Indole. Indoleglycerol phosphate <=> Indole + D-Glyceraldehyde 3-phosphate (R02340, EC 4.2.1.20). Catalysed by tryptophan synthase alpha chain: trpA; tryptophan synthase beta chain: trpB.
Acetyl phosphate <=> Acetyl-CoA. Acetyl-CoA + Orthophosphate <=> CoA + Acetyl phosphate (R00230, EC 2.3.1.8). Catalysed by phosphate acetyltransferase: pta (QS306_01820).
Acetate <=> Acetyl-CoA. ATP + Acetate + CoA <=> AMP + Diphosphate + Acetyl-CoA (R00235, EC 6.2.1.1). Catalysed by acetyl-CoA synthetase: acs (QS306_05605).
5,10-Methylenetetrahydrofolate <=> 5-Methyltetrahydrofolate. 5-Methyltetrahydrofolate + NAD+ <=> 5,10-Methylenetetrahydrofolate + NADH + H+ (R07168, EC 1.5.1.54). Catalysed by methylenetetrahydrofolate reductase (NADH): metF (QS306_02025).
L-4-Hydroxyphenylglycine + L-Arginine + L-Serine <=> Nocardicin G. 5 ATP + 3 L-4-Hydroxyphenylglycine + L-Arginine + L-Serine + H2O <=> 5 AMP + 5 Diphosphate + Nocardicin G + L-4-Hydroxyphenylglycyl-L-arginine (R10880). Catalysed by MbtH protein: QS306_13970.
Phosphoenolpyruvate <=> 3-Phosphonopyruvate (R00661, EC 5.4.2.9). Catalysed by phosphoenolpyruvate phosphomutase: aepX (QS306_15245).
3-Phosphonopyruvate <=> Phosphonoacetaldehyde. 3-Phosphonopyruvate <=> Phosphonoacetaldehyde + CO2 (R04053, EC 4.1.1.82). Catalysed by phosphonopyruvate decarboxylase: aepY (QS306_15250).
Thiamin monophosphate <=> Thiamine. Thiamin monophosphate + H2O <=> Thiamine + Orthophosphate (R02135, EC 3.1.3.100). Catalysed by ribosome biogenesis GTPase / thiamine phosphate phosphatase: rsgA (QS306_05055).
2-trans,6-trans-Farnesal <=> Farnesoic acid. 2-trans,6-trans-Farnesal + NAD+ + H2O <=> Farnesoic acid + NADH + H+ (R08146, EC 1.2.1.3). Catalysed by aldehyde dehydrogenase (NAD+): QS306_01995.
Nicotinate <=> 6-Hydroxynicotinate. Nicotinate + H2O + 2 Ferricytochrome <=> 6-Hydroxynicotinate + 2 Ferrocytochrome + 2 H+ (R09473, EC 1.17.2.1). Catalysed by nicotinate dehydrogenase subunit A: QS306_00055; nicotinate dehydrogenase subunit B: QS306_00050.
1-alpha-D-[(1->4)-alpha-D-Glucosyl](n-1)-alpha-D-glucopyranoside <=> alpha,alpha-Trehalose. 1-alpha-D-[(1->4)-alpha-D-Glucosyl](n-1)-alpha-D-glucopyranoside + H2O <=> alpha,alpha-Trehalose + Maltodextrin (R11256, EC 3.2.1.141). Catalysed by maltooligosyltrehalose trehalohydrolase: QS306_16665.
L-Threonine <=> 2-Oxobutanoate. L-Threonine <=> 2-Oxobutanoate + Ammonia (R00996, EC 4.3.1.19). Catalysed by threonine dehydratase: ilvA, QS306_07605.
S-Adenosyl-L-homocysteine <=> S-Ribosyl-L-homocysteine. S-Adenosyl-L-homocysteine + H2O <=> S-Ribosyl-L-homocysteine + Adenine (R00194, EC 3.2.2.9). Catalysed by adenosylhomocysteine nucleosidase: QS306_06895.
7,8-Dihydroneopterin 3'-triphosphate <=> 6-Pyruvoyltetrahydropterin. 7,8-Dihydroneopterin 3'-triphosphate <=> 6-Pyruvoyltetrahydropterin + Triphosphate (R04286, EC 4.2.3.12). Catalysed by 6-pyruvoyltetrahydropterin/6-carboxytetrahydropterin synthase: queD.
L-Serine <=> O-Acetyl-L-serine. L-Serine + Acetyl-CoA <=> O-Acetyl-L-serine + CoA (R00586, EC 2.3.1.30). Catalysed by serine O-acetyltransferase: QS306_13175, QS306_14100.
Ammonia <=> L-Glutamine. ATP + L-Glutamate + Ammonia <=> ADP + Orthophosphate + L-Glutamine (R00253, EC 6.3.1.2). Catalysed by glutamine synthetase: glnA (QS306_05695), QS306_15030.
(2R)-3-Sulfolactate <=> 3-Sulfopyruvate. (2R)-3-Sulfolactate + NAD+ <=> 3-Sulfopyruvate + NADH + H+ (R07136, EC 1.1.1.37). Catalysed by malate dehydrogenase: QS306_16885.
N(gamma)-Acetyldiaminobutyrate <=> Ectoine. N(gamma)-Acetyldiaminobutyrate <=> H2O + Ectoine (R06979, EC 4.2.1.108). Catalysed by L-ectoine synthase: QS306_16380.
Propanoyl-CoA <=> Propenoyl-CoA. Electron-transferring flavoprotein + Propanoyl-CoA <=> Reduced electron-transferring flavoprotein + Propenoyl-CoA (R04432, EC 1.3.8.1). Catalysed by butyryl-CoA dehydrogenase: QS306_13540.
3-Oxopropanoate <=> Acetyl-CoA. 3-Oxopropanoate + CoA + NAD+ <=> Acetyl-CoA + CO2 + NADH + H+ (R00705, EC 1.2.1.18, 1.2.1.27). Catalysed by malonate-semialdehyde dehydrogenase (acetylating) / methylmalonate-semialdehyde dehydrogenase: QS306_01205.
3-Oxopropanoate <=> Acetyl-CoA. 3-Oxopropanoate + CoA + NADP+ <=> Acetyl-CoA + CO2 + NADPH + H+ (R00706, EC 1.2.1.18). Catalysed by malonate-semialdehyde dehydrogenase (acetylating) / methylmalonate-semialdehyde dehydrogenase: QS306_01205.
3-Aminopropanal <=> beta-Alanine. 3-Aminopropanal + NAD+ + H2O <=> beta-Alanine + NADH + H+ (R00904, EC 1.2.1.3). Catalysed by aldehyde dehydrogenase (NAD+): QS306_01995.
8-Amino-7-(carboxyamino)nonanoate <=> Dethiobiotin. 8-Amino-7-(carboxyamino)nonanoate + ATP <=> Dethiobiotin + ADP + Orthophosphate (R12934, EC 6.3.3.3). Catalysed by dethiobiotin synthetase: bioD.
CDP-4-dehydro-6-deoxy-D-glucose <=> CDP-4-dehydro-3,6-dideoxy-D-glucose. CDP-4-dehydro-3,6-dideoxy-D-glucose + NAD+ + H2O <=> CDP-4-dehydro-6-deoxy-D-glucose + NADH + H+ (R03391, EC 1.17.1.1). Catalysed by CDP-4-dehydro-6-deoxyglucose reductase, E3: QS306_04315.
CDP-4-dehydro-6-deoxy-D-glucose <=> CDP-4-dehydro-3,6-dideoxy-D-glucose. CDP-4-dehydro-3,6-dideoxy-D-glucose + NADP+ + H2O <=> CDP-4-dehydro-6-deoxy-D-glucose + NADPH + H+ (R03392, EC 1.17.1.1). Catalysed by CDP-4-dehydro-6-deoxyglucose reductase, E3: QS306_04315.
L-Histidine <=> Hercynine. L-Histidine + 3 S-Adenosyl-L-methionine + H+ <=> Hercynine + 3 S-Adenosyl-L-homocysteine (R01169, EC 2.1.1.44). Catalysed by L-histidine Nalpha-methyltransferase: egtD (QS306_13755).
1D-myo-Inositol 3-phosphate <=> myo-Inositol. 1D-myo-Inositol 3-phosphate + H2O <=> myo-Inositol + Orthophosphate (R01187, EC 3.1.3.25). Catalysed by myo-inositol-1(or 4)-monophosphatase: QS306_06220.
L-Arginine <=> Agmatine. L-Arginine <=> Agmatine + CO2 (R00566, EC 4.1.1.19). Catalysed by arginine decarboxylase: QS306_10425.
N4-Acetylaminobutanal <=> 4-Acetamidobutanoate. N4-Acetylaminobutanal + NAD+ + H2O <=> 4-Acetamidobutanoate + NADH + H+ (R05050, EC 1.2.1.3). Catalysed by aldehyde dehydrogenase (NAD+): QS306_01995.
(S)-Malate <=> Pyruvate + CO2. (S)-Malate + NADP+ <=> Pyruvate + CO2 + NADPH + H+ (R00216, EC 1.1.1.40). Catalysed by malate dehydrogenase (oxaloacetate-decarboxylating)(NADP+): QS306_02230, QS306_12320.
Sulfate <=> Adenylyl sulfate. ATP + Sulfate <=> Diphosphate + Adenylyl sulfate (R00529, EC 2.7.7.4). Catalysed by sulfate adenylyltransferase subunit 1: QS306_10630; sulfate adenylyltransferase subunit 2: cysD (QS306_10635).
3'-Phosphoadenylyl sulfate <=> Sulfite. Thioredoxin + 3'-Phosphoadenylyl sulfate <=> Thioredoxin disulfide + Sulfite + Adenosine 3',5'-bisphosphate (R02021, EC 1.8.4.8). Catalysed by phosphoadenosine phosphosulfate reductase: QS306_10640.
Sulfite <=> Hydrogen sulfide. Hydrogen sulfide + 3 NADP+ + 3 H2O <=> Sulfite + 3 NADPH + 3 H+ (R00858, EC 1.8.1.2). Catalysed by sulfite reductase (NADPH) hemoprotein beta-component: QS306_10650.
UDP-alpha-D-galactose <=> UDP-glucose. UDP-glucose <=> UDP-alpha-D-galactose (R00291, EC 5.1.3.2). Catalysed by UDP-glucose 4-epimerase: galE (QS306_10720), QS306_10770.
2-Oxo-2,3-dihydrofuran-5-acetate <=> 3-Oxoadipate. 2-Oxo-2,3-dihydrofuran-5-acetate + H2O <=> 3-Oxoadipate (R02991, EC 3.1.1.24). Catalysed by 3-oxoadipate enol-lactonase / 4-carboxymuconolactone decarboxylase: pcaD (QS306_14130).
1-Acyl-sn-glycerol 3-phosphate <=> Phosphatidate. Phosphatidate + CoA <=> 1-Acyl-sn-glycerol 3-phosphate + Acyl-CoA (R02241, EC 2.3.1.51). Catalysed by 1-acyl-sn-glycerol-3-phosphate acyltransferase: QS306_03380, QS306_10810.
2,5-Dioxopentanoate <=> 2-Oxoglutarate. 2,5-Dioxopentanoate + NADP+ + H2O <=> 2-Oxoglutarate + NADPH + H+ (R00264, EC 1.2.1.3). Catalysed by aldehyde dehydrogenase (NAD+): QS306_01995.
(S)-1-Pyrroline-5-carboxylate <=> L-Proline. L-Proline + NAD+ <=> (S)-1-Pyrroline-5-carboxylate + NADH + H+ (R01248, EC 1.5.1.2). Catalysed by pyrroline-5-carboxylate reductase: proC.
N6-Hydroxy-L-lysine <=> N6-Acetyl-N6-hydroxy-L-lysine. Acetyl-CoA + N6-Hydroxy-L-lysine <=> CoA + N6-Acetyl-N6-hydroxy-L-lysine (R03168, EC 2.3.1.102). Catalysed by acetyl CoA:N6-hydroxylysine acetyl transferase: QS306_14065.
3-(Methylthio)propanoyl-CoA <=> 3-(Methylthio)acryloyl-CoA. 3-(Methylthio)propanoyl-CoA + Acceptor <=> 3-(Methylthio)acryloyl-CoA + Reduced acceptor (R11130, EC 1.3.99.41). Catalysed by 3-(methylsulfanyl)propanoyl-CoA dehydrogenase: QS306_03290, QS306_04995.
Prephenate <=> 3-(4-Hydroxyphenyl)pyruvate. Prephenate + NAD+ <=> 3-(4-Hydroxyphenyl)pyruvate + CO2 + NADH + H+ (R01728, EC 1.3.1.12). Catalysed by prephenate dehydrogenase: QS306_04895.
Prephenate <=> L-Arogenate. Oxaloacetate + L-Arogenate <=> L-Aspartate + Prephenate (R01731, EC 2.6.1.57). Catalysed by aromatic-amino-acid transaminase: QS306_05505.
1-Acylglycerol <=> Glycerol. 1-Acylglycerol + H2O <=> Glycerol + Fatty acid (R01351, EC 3.1.1.23). Catalysed by acylglycerol lipase: QS306_04965.
2'-Aminobiphenyl-2,3-diol <=> 2-Hydroxy-6-oxo-(2'-aminophenyl)-hexa-2,4-dienoate. 2'-Aminobiphenyl-2,3-diol + Oxygen <=> 2-Hydroxy-6-oxo-(2'-aminophenyl)-hexa-2,4-dienoate (R05415, EC 1.13.11.-). Catalysed by 2'-aminobiphenyl-2,3-diol 1,2-dioxygenase, large subunit: QS306_14195.
L-Arogenate <=> L-Phenylalanine. L-Arogenate <=> L-Phenylalanine + H2O + CO2 (R00691, EC 4.2.1.51, 4.2.1.91). Catalysed by cyclohexadienyl dehydratase: QS306_01355; chorismate mutase / prephenate dehydratase: pheA.
Starch <=> D-Glucose 1-phosphate. Starch + Orthophosphate <=> Amylose + D-Glucose 1-phosphate (R02111, EC 2.4.1.1). Catalysed by 4-alpha-glucanotransferase: malQ (QS306_16670).
D-Glucose 1-phosphate <=> D-Glucose 6-phosphate (R08639, EC 5.4.2.2). Catalysed by phosphomannomutase / phosphoglucomutase: QS306_10700.
Hexadecanoic acid <=> Palmitoyl-CoA. ATP + Hexadecanoic acid + CoA <=> AMP + Palmitoyl-CoA + Diphosphate (R01280, EC 6.2.1.3). Catalysed by long-chain-fatty-acid---CoA ligase: QS306_02975, QS306_07030.
Ubiquinone + NADH + H+ => Ubiquinol + NAD+. Ubiquinone + NADH + H+ + 4 H+ <=> Ubiquinol + NAD+ + 4 H+ (R11945, EC 7.1.1.2). Catalysed by NADH-quinone oxidoreductase subunit A: QS306_16040; NADH-quinone oxidoreductase subunit B: QS306_16035; NADH-quinone oxidoreductase subunit C: QS306_16030; NADH-quinone oxidoreductase subunit D: QS306_16025; NADH-quinone oxidoreductase subunit E: nuoE (QS306_16020); NADH-quinone oxidoreductase subunit F: nuoF (QS306_16015); NADH-quinone oxidoreductase subunit G: nuoG (QS306_16010); NADH-quinone oxidoreductase subunit H: nuoH (QS306_16005); NADH-quinone oxidoreductase subunit I: nuoI (QS306_16000); NADH-quinone oxidoreductase subunit J: QS306_15995; NADH-quinone oxidoreductase subunit K: nuoK (QS306_15990); NADH-quinone oxidoreductase subunit L: nuoL (QS306_15985); NADH-quinone oxidoreductase subunit M: QS306_15980; NADH-quinone oxidoreductase subunit N: nuoN (QS306_15975).
D-Ribose 5-phosphate <=> 5-Phospho-alpha-D-ribose 1-diphosphate. ATP + D-Ribose 5-phosphate <=> AMP + 5-Phospho-alpha-D-ribose 1-diphosphate (R01049, EC 2.7.6.1). Catalysed by ribose-phosphate pyrophosphokinase: QS306_12750.
2-Oxoadipate <=> Glutaryl-CoA. 2-Oxoadipate + CoA + NAD+ <=> Glutaryl-CoA + CO2 + NADH + H+ (R01933, EC 1.2.1.-). Catalysed by dihydrolipoyl dehydrogenase: lpdA; 2-oxoglutarate dehydrogenase E2 component (dihydrolipoamide succinyltransferase): odhB.
Malonyl-[acyl-carrier protein] + Hexadecanoyl-[acp] <=> 3-Oxostearoyl-[acp]. Hexadecanoyl-[acp] + Malonyl-[acyl-carrier protein] <=> 3-Oxostearoyl-[acp] + Acyl-carrier protein + CO2 (R07762, EC 2.3.1.179, 2.3.1.41). Catalysed by 3-oxoacyl-[acyl-carrier-protein] synthase I: QS306_06840, QS306_06860, QS306_15630; 3-oxoacyl-[acyl-carrier-protein] synthase II: QS306_06855, fabF.
3-Oxostearoyl-[acp] <=> (3R)-3-Hydroxyoctadecanoyl-[acyl-carrier protein]. 3-Oxostearoyl-[acp] + NADPH + H+ <=> (3R)-3-Hydroxyoctadecanoyl-[acyl-carrier protein] + NADP+ (R07763, EC 1.1.1.100). Catalysed by 3-oxoacyl-[acyl-carrier protein] reductase: QS306_06850, fabG, QS306_15645.
(3R)-3-Hydroxyoctadecanoyl-[acyl-carrier protein] <=> (2E)-Octadecenoyl-[acp]. (3R)-3-Hydroxyoctadecanoyl-[acyl-carrier protein] <=> (2E)-Octadecenoyl-[acp] + H2O (R07764, EC 2.3.1.-, 4.2.1.-). Catalysed by 3-hydroxyacyl-[acyl-carrier-protein] dehydratase: fabZ, QS306_15650.
(2E)-Octadecenoyl-[acp] <=> Octadecanoyl-[acyl-carrier protein]. (2E)-Octadecenoyl-[acp] + NADH + H+ <=> Octadecanoyl-[acyl-carrier protein] + NAD+ (R07765, EC 1.3.1.9). Catalysed by enoyl-[acyl-carrier protein] reductase I: fabI.
Retinol <=> Retinal. Retinol + NAD+ <=> Retinal + NADH + H+ (R02124, EC 1.1.1.1). Catalysed by S-(hydroxymethyl)glutathione dehydrogenase / alcohol dehydrogenase: QS306_11415; alcohol dehydrogenase, propanol-preferring: adhP (QS306_13095).
CoA <=> Acyl-carrier protein. CoA + Apo-[acyl-carrier protein] <=> Adenosine 3',5'-bisphosphate + Acyl-carrier protein (R01625, EC 2.7.8.7, 2.7.8.-). Catalysed by holo-[acyl-carrier protein] synthase: acpS (QS306_10165); 4'-phosphopantetheinyl transferase: QS306_13960.
Acetoacetyl-CoA <=> Acetoacetate. Succinyl-CoA + Acetoacetate <=> Succinate + Acetoacetyl-CoA (R00410, EC 2.8.3.5). Catalysed by 3-oxoacid CoA-transferase subunit A: QS306_06710; 3-oxoacid CoA-transferase subunit B: QS306_06715.
Acetoacetyl-CoA <=> (S)-3-Hydroxybutanoyl-CoA. (S)-3-Hydroxybutanoyl-CoA + NADP+ <=> Acetoacetyl-CoA + NADPH + H+ (R01976, EC 1.1.1.157). Catalysed by 3-hydroxybutyryl-CoA dehydrogenase: QS306_15930.
(R)-3-Hydroxybutanoyl-CoA <=> Poly-beta-hydroxybutyrate. n (R)-3-Hydroxybutanoyl-CoA <=> Poly-beta-hydroxybutyrate + n CoA (R04254, EC 2.3.1.304). Catalysed by poly[(R)-3-hydroxyalkanoate] polymerase subunit PhaC: phaC (QS306_07525).
Poly-beta-hydroxybutyrate <=> (R)-3-((R)-3-Hydroxybutanoyloxy)butanoate. Poly-beta-hydroxybutyrate + H2O <=> Poly[(R)-3-hydroxybutanoate]x + (R)-3-((R)-3-Hydroxybutanoyloxy)butanoate (R05118, EC 3.1.1.75). Catalysed by poly(3-hydroxybutyrate) depolymerase: phaZ (QS306_16430).
3-Oxopropanoate <=> beta-Alanine. L-Alanine + 3-Oxopropanoate <=> Pyruvate + beta-Alanine (R00907, EC 2.6.1.18). Catalysed by beta-alanine--pyruvate transaminase: QS306_14150.
3-Oxopropanoate <=> beta-Alanine. beta-Alanine + 2-Oxoglutarate <=> 3-Oxopropanoate + L-Glutamate (R00908, EC 2.6.1.19). Catalysed by 4-aminobutyrate aminotransferase: QS306_14810.
Propanoyl-CoA <=> Propanoyl phosphate. Propanoyl-CoA + Orthophosphate <=> Propanoyl phosphate + CoA (R00921, EC 2.3.1.8). Catalysed by phosphate acetyltransferase: pta.
Propanoyl-CoA <=> 2-Methylacetoacetyl-CoA. Propanoyl-CoA + Acetyl-CoA <=> CoA + 2-Methylacetoacetyl-CoA (R00927, EC 2.3.1.16). Catalysed by acetyl-CoA acyltransferase: QS306_03300.
2,5-Dichloro-4-oxohex-2-enedioate <=> 2,5-Dichloro-carboxymethylenebut-2-en-4-olide. 2,5-Dichloro-carboxymethylenebut-2-en-4-olide + H2O <=> 2,5-Dichloro-4-oxohex-2-enedioate (R06835, EC 3.1.1.45). Catalysed by carboxymethylenebutenolidase: QS306_01880.
L-Glutamate <=> L-Glutamine. L-Glutamine + H2O <=> L-Glutamate + Ammonia (R00256, EC 6.3.5.5). Catalysed by carbamoyl-phosphate synthase large subunit: carB, QS306_16705; carbamoyl-phosphate synthase small subunit: carA.
L-Glutamate <=> D-Glutamate (R00260, EC 5.1.1.3). Catalysed by glutamate racemase: murI (QS306_05580).
2-Oxoglutarate <=> L-Glutamate. 2 L-Glutamate + NADP+ <=> L-Glutamine + 2-Oxoglutarate + NADPH + H+ (R00114, EC 1.4.1.13). Catalysed by glutamate synthase (NADPH) large chain: QS306_02650; glutamate synthase (NADPH) small chain: QS306_02655.
L-Glutamate <=> (S)-1-Pyrroline-5-carboxylate. (S)-1-Pyrroline-5-carboxylate + NAD+ + 2 H2O <=> L-Glutamate + NADH + H+ (R00707, EC 1.2.1.88). Catalysed by RHH-type transcriptional regulator, proline utilization regulon repressor / proline dehydrogenase / delta 1-pyrroline-5-carboxylate dehydrogenase: putA.
2-Oxoglutarate <=> L-Glutamate. L-Glutamate + NAD+ + H2O <=> 2-Oxoglutarate + Ammonia + NADH + H+ (R00243, EC 1.4.1.3). Catalysed by glutamate dehydrogenase (NAD(P)+): QS306_12190.
Glyoxylate <=> 2-Hydroxy-3-oxopropanoate. 2 Glyoxylate <=> 2-Hydroxy-3-oxopropanoate + CO2 (R00013, EC 4.1.1.47). Catalysed by tartronate-semialdehyde synthase: gcl (QS306_07220).
Glyoxylate <=> Glycolate. Glycolate + NADP+ <=> Glyoxylate + NADPH + H+ (R00465, EC 1.1.1.79). Catalysed by glyoxylate/hydroxypyruvate/2-ketogluconate reductase: QS306_10335; glyoxylate/hydroxypyruvate reductase: QS306_00905.
L-erythro-4-Hydroxyglutamate <=> L-1-Pyrroline-3-hydroxy-5-carboxylate. L-1-Pyrroline-3-hydroxy-5-carboxylate + NAD+ + 2 H2O <=> L-erythro-4-Hydroxyglutamate + NADH + H+ (R04444, EC 1.2.1.88). Catalysed by RHH-type transcriptional regulator, proline utilization regulon repressor / proline dehydrogenase / delta 1-pyrroline-5-carboxylate dehydrogenase: putA.
L-erythro-4-Hydroxyglutamate <=> L-1-Pyrroline-3-hydroxy-5-carboxylate. L-1-Pyrroline-3-hydroxy-5-carboxylate + NADP+ + 2 H2O <=> L-erythro-4-Hydroxyglutamate + NADPH + H+ (R04445, EC 1.2.1.88). Catalysed by RHH-type transcriptional regulator, proline utilization regulon repressor / proline dehydrogenase / delta 1-pyrroline-5-carboxylate dehydrogenase: putA.
L-erythro-4-Hydroxyglutamate <=> L-4-Hydroxyglutamate semialdehyde. L-erythro-4-Hydroxyglutamate + NADH + H+ <=> L-4-Hydroxyglutamate semialdehyde + NAD+ + H2O (R05051, EC 1.2.1.88). Catalysed by RHH-type transcriptional regulator, proline utilization regulon repressor / proline dehydrogenase / delta 1-pyrroline-5-carboxylate dehydrogenase: putA.
Glyoxylate <=> Glycolate. Glycolate + Acceptor <=> Glyoxylate + Reduced acceptor (R00476, EC 1.1.99.14). Catalysed by glycolate dehydrogenase FAD-linked subunit: QS306_11850; glycolate dehydrogenase FAD-binding subunit: glcE; glycolate dehydrogenase iron-sulfur subunit: glcF.
Pyridoxine <=> Pyridoxine phosphate. ATP + Pyridoxine <=> ADP + Pyridoxine phosphate (R01909, EC 2.7.1.35). Catalysed by pyridoxine kinase: pdxY (QS306_07000).
Hydroxypyruvate <=> 2-Hydroxy-3-oxopropanoate (R01394, EC 5.3.1.22). Catalysed by hydroxypyruvate isomerase: hyi (QS306_07215).
Glycine <=> L-2-Amino-3-oxobutanoic acid. Acetyl-CoA + Glycine <=> CoA + L-2-Amino-3-oxobutanoic acid (R00371, EC 2.3.1.29). Catalysed by glycine C-acetyltransferase: QS306_17260.
Glycine <=> L-Threonine. L-Threonine <=> Glycine + Acetaldehyde (R00751, EC 4.1.2.48). Catalysed by threonine aldolase: ltaE (QS306_15115).
L-Threonine <=> L-2-Amino-3-oxobutanoic acid. L-Threonine + NAD+ <=> L-2-Amino-3-oxobutanoic acid + NADH + H+ (R01465, EC 1.1.1.103). Catalysed by threonine 3-dehydrogenase: tdh (QS306_17255).
alpha-Aminopropiononitrile <=> Alanine. alpha-Aminopropiononitrile + 2 H2O <=> Alanine + Ammonia (R03542, EC 3.5.5.1). Catalysed by nitrilase: QS306_00840.
gamma-Amino-gamma-cyanobutanoate <=> Glutamate. gamma-Amino-gamma-cyanobutanoate + 2 H2O <=> Glutamate + Ammonia (R01887, EC 3.5.5.1). Catalysed by nitrilase: QS306_00840.
Acetate <=> Acetyl adenylate. ATP + Acetate <=> Diphosphate + Acetyl adenylate (R00316, EC 6.2.1.1). Catalysed by acetyl-CoA synthetase: acs.
Acetyl adenylate <=> Acetyl-CoA. Acetyl adenylate + CoA <=> AMP + Acetyl-CoA (R00236, EC 6.2.1.1). Catalysed by acetyl-CoA synthetase: acs.
Acetaldehyde <=> Acetate. Acetaldehyde + NAD+ + H2O <=> Acetate + NADH + H+ (R00710, EC 1.2.1.3). Catalysed by aldehyde dehydrogenase (NAD+): QS306_01995.
Pyruvate <=> (R)-Lactate. (R)-Lactate + 2 Ferricytochrome c <=> Pyruvate + 2 Ferrocytochrome c + 2 H+ (R00197, EC 1.1.2.4). Catalysed by D-lactate dehydrogenase (cytochrome): QS306_11845.
Acetyl phosphate <=> Acetate. Acetyl phosphate + H2O <=> Acetate + Orthophosphate (R00317, EC 3.6.1.7). Catalysed by acylphosphatase: QS306_13875.
Pyruvate <=> Acetyl-CoA. Pyruvate + CoA + NAD+ <=> Acetyl-CoA + CO2 + NADH + H+ (R00209, EC 1.2.1.104). Catalysed by pyruvate dehydrogenase E1 component: aceE (QS306_05765); dihydrolipoyl dehydrogenase: lpdA; pyruvate dehydrogenase E2 component (dihydrolipoyllysine-residue acetyltransferase): aceF (QS306_05770).
Pyruvate <=> (R)-Lactate. (R)-Lactate + NAD+ <=> Pyruvate + NADH + H+ (R00704, EC 1.1.1.28). Catalysed by D-lactate dehydrogenase: QS306_04200.
Pyruvate <=> L-Cysteine. L-Cysteine + H2O <=> Hydrogen sulfide + Pyruvate + Ammonia (R00782, EC 4.4.1.13). Catalysed by cysteine-S-conjugate beta-lyase: QS306_07570.
